A KEGG organism pathway
Organism: Synechococcus sp. NB0720_010 (Prokaryotes > Bacteria > Cyanobacteriota > Synechococcus)
Derived from the reference map by orthology, which does not show that the pathway is active here.
Only part of this genome's gene assignments is listed here.

Genes:
- dnaK (LY254_01910): molecular chaperone DnaK [K04043]
- dnaK (LY254_08660): molecular chaperone DnaK [K04043]
- groL (LY254_04690): chaperonin GroEL [K04077; EC 5.6.1.7]
- groL (LY254_10920): chaperonin GroEL [K04077; EC 5.6.1.7]
- htpG (LY254_01970): molecular chaperone HtpG [K04079]

Name of this pathway: Integrated stress response (ISR) signaling pathway - Synechococcus sp. NB0720_010
KEGG pathway syno04156
Class: Cellular Processes > Cell growth and death
